ECOR32_model (tsuruubi/ECORMA): Pyruvate metabolism
Organism: an organism or community that the file does not name
13 reactions and 29 genes.
The model file names no subsystems; reactions are grouped by the subsystem or pathway that their identifiers have in BiGG, VMH, KEGG or MetaCyc, so a group may be only a fragment of its pathway.

reaction | equation | compartment | EC | gene rule | PMID
Acetate kinase | Acetate + ATP <-> Acetyl phosphate + ADP | cytosol | 2.7.2.1, 2.7.2.15 | ECOR32_cds_0399 or ECOR32_cds_2363 or ECOR32_cds_2808 | -
Phosphotransacetylase | Acetyl-CoA + Phosphate <-> Acetyl phosphate + CoA | cytosol | 2.3.1.8 | ECOR32_cds_0398 or ECOR32_cds_1791 | -
2-alpha-Hydroxyethylthiamine diphosphate lipoamide | Hydroxy ethyl Thiamin diphosphate + Lipoamide <-> S-Acetyldihydrolipoamide + Thiamine diphosphate | cytosol | - | - | -
Acetyl-CoA synthetase | Acetate + ATP + CoA -> Acetyl-CoA + AMP + Diphosphate | cytosol | 6.2.1.1 | ECOR32_cds_2563 | -
Acetaldehyde dehydrogenase (acetylating) | Acetaldehyde + CoA + NAD+ <-> Acetyl-CoA + H+ + NADH | cytosol | 1.2.1.10 | ECOR32_cds_0197 or ECOR32_cds_1374 or ECOR32_cds_1788 | -
Alcohol dehydrogenase (ethanol) | Ethanol + NAD+ <-> Acetaldehyde + H+ + NADH | cytosol | 1.1.1.1, 1.1.1.71 | ECOR32_cds_0197 or ECOR32_cds_1369 or ECOR32_cds_1786 or ECOR32_cds_4261 | -
(S)-Malate:(acceptor) oxidoreductase | FAD + L-Malate -> FADH2 + Oxaloacetate | cytosol | 1.1.5.4 | ECOR32_cds_0476 | -
Oxaloacetate decarboxylase | H+ + Oxaloacetate -> CO2 + Pyruvate | cytosol | 1.1.1.38, 1.1.1.40, 4.1.1.3 | ECOR32_cds_2364 | -
D3AIBT | D-3-Amino-isobutanoate + Pyruvate <-> 2-Methyl-3-oxopropanoate + L-Alanine | cytosol | - | - | -
D-lactate dehydrogenase | D-Lactate + NAD+ <-> H+ + NADH + Pyruvate | cytosol | 1.1.1.28 | ECOR32_cds_0317 or ECOR32_cds_0560 | -
Pyruvate formate lyase | CoA + Pyruvate -> Acetyl-CoA + Formate | cytosol | 2.3.1.54 | ECOR32_cds_3307 or ECOR32_cds_4078 or (ECOR32_cds_0971 and ECOR32_cds_0972) or (ECOR32_cds_1093 and ECOR32_cds_1094) or (ECOR32_cds_1093 and ECOR32_cds_1922) or (ECOR32_cds_1093 and ECOR32_cds_2807) or (ECOR32_cds_4077 and ECOR32_cds_4078) or (ECOR32_cds_1093 and ECOR32_cds_1094 and ECOR32_cds_1922) | -
Pyruvate flavodoxin oxidoreductase | CoA + Flavodoxin (oxidized) - obsolete + H+ + Pyruvate -> Acetyl-CoA + CO2 + Flavodoxin (reduced) - obsolete | cytosol | 1.2.7.-, 1.2.7.1 | (ECOR32_cds_0314 and ECOR32_cds_0769) or (ECOR32_cds_0314 and ECOR32_cds_2871) | -
Sodium transport out via ABC system | ATP [cytosol] + H2O [cytosol] + Sodium [cytosol] -> ADP [cytosol] + H+ [cytosol] + Sodium [extracellular space] + Phosphate [cytosol] | several | 3.6.3.15, 3.6.3.7 | ECOR32_cds_2086 | -